One subsystem of Gut microbiome atlas model msp_0720, a genome-scale metabolic model of [Clostridium] sp. CAG:1024 (metagenomic species pangenome msp_0720): 5 reactions.
The model file names no subsystems; reactions are grouped by the subsystem or pathway that their identifiers have in BiGG, VMH, KEGG or MetaCyc, so a group may be only a fragment of its pathway.

1. beta-D-Galactosyl-1,4-beta-D-glucosylceramide galactohydrolase, EC 3.2.1.23
   H2O + LacCer => beta D-Galactose + Glucocerebroside  (cytosol)

2. D-Glucosyl-N-acylsphingosine glucohydrolase, EC 3.2.1.45
   H2O + Glucocerebroside => D-Glucose + Ceramide  (cytosol)

3. Acylneuraminyl hydrolase, EC 3.2.1.18
   H2O + GM4 => Neu5Ac + Cerebroside  (cytosol)

4. Sulfatide sulfohydrolase, EC 3.1.6.1, 3.1.6.8
   H2O + Sulfatide => Sulfate + H+ + Cerebroside  (cytosol)

5. beta-D-Galactosyl-1,4-beta-D-glucosylceramide galactohydrolase, EC 3.2.1.23
   H2O + LacCer => Galactose + Glucocerebroside  (cytosol)

Subsystem: Sphingolipid metabolism